MethanosarcinaBarkeri.mdl (vicru93/Community-scale-metabolic-modelling-in-AD), a genome-scale metabolic model of an organism or community that the file does not name: subsystems with one or two reactions
The model file names no subsystems; reactions are grouped by the subsystem or pathway that their identifiers have in BiGG, VMH, KEGG or MetaCyc, so a group may be only a fragment of its pathway.

1. Isochorismate pyruvate-hydrolase, EC 3.3.2.1
   H2O + Isochorismate → Pyruvate + 2,3-Dihydroxy-2,3-dihydrobenzoate  (cytosol)
   Genes: MethanosarcinaBarkeri.CDS.24_mRNA and MethanosarcinaBarkeri.CDS.24
Subsystem: Biosynthesis of siderophore group nonribosomal peptides

1. (S)-3-Hydroxybutanoyl-CoA:NADP+ oxidoreductase, EC 1.1.1.157
   NADPH + H+ + Acetoacetyl-CoA → NADP + (S)-3-Hydroxybutyryl-CoA  (cytosol)
   Genes: MethanosarcinaBarkeri.CDS.4325_mRNA and MethanosarcinaBarkeri.CDS.1471 and MethanosarcinaBarkeri.CDS.1471_mRNA and MethanosarcinaBarkeri.CDS.4325
2. 4-Carboxymuconolactone carboxy-lyase, EC 4.1.1.44
   H+ + 4-Carboxymuconolactone → CO2 + 3-oxoadipate-enol-lactone  (cytosol)
   Genes: MethanosarcinaBarkeri.CDS.3506 and MethanosarcinaBarkeri.CDS.5047_mRNA and MethanosarcinaBarkeri.CDS.4634 and MethanosarcinaBarkeri.CDS.1404_mRNA and MethanosarcinaBarkeri.CDS.3506_mRNA and MethanosarcinaBarkeri.CDS.1404 and MethanosarcinaBarkeri.CDS.4036_mRNA and MethanosarcinaBarkeri.CDS.439 and MethanosarcinaBarkeri.CDS.4036 and MethanosarcinaBarkeri.CDS.789 and MethanosarcinaBarkeri.CDS.439_mRNA and MethanosarcinaBarkeri.CDS.789_mRNA and MethanosarcinaBarkeri.CDS.4634_mRNA and MethanosarcinaBarkeri.CDS.5047
Subsystem: Benzoate degradation

1. aminopeptidase, EC 3.4.13.18
   H2O + gly-asp-L ⇌ Glycine + L-Aspartate  (cytosol)
   Genes: (MethanosarcinaBarkeri.CDS.181 and MethanosarcinaBarkeri.CDS.181_mRNA) or (MethanosarcinaBarkeri.CDS.5070_mRNA and MethanosarcinaBarkeri.CDS.2883 and MethanosarcinaBarkeri.CDS.2883_mRNA and MethanosarcinaBarkeri.CDS.5070) or (MethanosarcinaBarkeri.CDS.1873_mRNA and MethanosarcinaBarkeri.CDS.1873)
2. methionyl aminopeptidase
   H2O + gly-glu-L ⇌ L-Glutamate + Glycine  (cytosol)
   Genes: (MethanosarcinaBarkeri.CDS.181 and MethanosarcinaBarkeri.CDS.181_mRNA) or (MethanosarcinaBarkeri.CDS.5070_mRNA and MethanosarcinaBarkeri.CDS.2883 and MethanosarcinaBarkeri.CDS.2883_mRNA and MethanosarcinaBarkeri.CDS.5070) or (MethanosarcinaBarkeri.CDS.1873_mRNA and MethanosarcinaBarkeri.CDS.1873)
Subsystem: Amino Acid Metabolism

1. UTP:alpha-D-glucose-1-phosphate uridylyltransferase, EC 2.7.7.9
   UTP + Glucose-1-phosphate → PPi + UDP-glucose  (cytosol)
   Genes: MethanosarcinaBarkeri.CDS.2047_mRNA and MethanosarcinaBarkeri.CDS.2047 and MethanosarcinaBarkeri.CDS.1132 and MethanosarcinaBarkeri.CDS.1132_mRNA
2. UDP-glucose:NAD+ 6-oxidoreductase, EC 1.1.1.22
   H2O + 2 NAD + UDP-glucose ⇌ 2 NADH + 3 H+ + UDPglucuronate  (cytosol)
   Genes: MethanosarcinaBarkeri.CDS.2706 and MethanosarcinaBarkeri.CDS.1133_mRNA and MethanosarcinaBarkeri.CDS.2706_mRNA and MethanosarcinaBarkeri.CDS.1133 and MethanosarcinaBarkeri.CDS.4292_mRNA and MethanosarcinaBarkeri.CDS.4292
Subsystem: Pentose and glucuronate interconversions

1. diphosphate phosphohydrolase, EC 3.6.1.1
   H2O + PPi → 2 Phosphate + H+  (cytosol)
   Genes: MethanosarcinaBarkeri.CDS.1705 and MethanosarcinaBarkeri.CDS.3624_mRNA and MethanosarcinaBarkeri.CDS.2508 and MethanosarcinaBarkeri.CDS.1705_mRNA and MethanosarcinaBarkeri.CDS.3624 and MethanosarcinaBarkeri.CDS.2508_mRNA
Subsystem: (aminomethyl)phosphonate degradation

1. murein D,D-endopeptidase (murein4px4p) (periplasm)
   H2O + two disacharide linked murein units, tetrapeptide corsslinked tetrapeptide (A2pm->D-ala) (middle of chain) ⇌ two linked disacharide tetrapeptide murein units (uncrosslinked, middle of chain)  (cytosol)
   Genes: MethanosarcinaBarkeri.CDS.311 and MethanosarcinaBarkeri.CDS.311_mRNA
2. murein D,D-endopeptidase (murein4px4px4p) (periplasm)
   H2O + three disacharide linked murein units (tetrapeptide crosslinked tetrapeptide (A2pm->D-ala) & tetrapeptide corsslinked tetrapeptide (A2pm->D-ala)) (middle of chain) ⇌ three disacharide linked murein units (tetrapeptide crosslinked tetrapeptide (A2pm->D-ala), one uncrosslinked tetrapaptide) (middle of chain)  (cytosol)
   Genes: MethanosarcinaBarkeri.CDS.311 and MethanosarcinaBarkeri.CDS.311_mRNA
Subsystem: Murein Recycling

1. L-homocysteine hydrogen-sulfide-lyase (deaminating; 2-oxobutanoate-forming), EC 4.4.1.2
   H2O + Homocysteine ⇌ NH3 + H+ + 2-Oxobutyrate + H2S  (cytosol)
   Genes: MethanosarcinaBarkeri.CDS.1150 and MethanosarcinaBarkeri.CDS.1150_mRNA
2. adenosine 3',5'-bisphosphate,sulfite:oxidized-thioredoxin oxidoreductase (3'-phosphoadenosine-5'-phosphosulfate -forming), EC 1.8.4.8
   3-phosphoadenylylsulfate + trdrd → Adenosine 3-5-bisphosphate + H+ + Sulfite + trdox  (cytosol)
   Genes: MethanosarcinaBarkeri.CDS.5080 and MethanosarcinaBarkeri.CDS.2893 and MethanosarcinaBarkeri.CDS.4512 and MethanosarcinaBarkeri.CDS.1458 and MethanosarcinaBarkeri.CDS.2055 and MethanosarcinaBarkeri.CDS.1717 and MethanosarcinaBarkeri.CDS.3210
Subsystem: Sulfur metabolism

1. O3-acetyl-L-serine:thiosulfate 2-amino-2-carboxyethyltransferase (reducing, L-cysteine-forming), EC 2.5.1.49, 2.5.1.47
   H2S2O3 + O-Acetyl-L-serine + trdrd → Acetate + H+ + Sulfite + L-Cysteine + trdox  (cytosol)
   Genes: MethanosarcinaBarkeri.CDS.628_mRNA and MethanosarcinaBarkeri.CDS.628
2. Adenosine 3',5'-bisphosphate 3'-phosphohydrolase, EC 3.1.3.7
   H2O + Adenosine 3-5-bisphosphate → Phosphate + AMP  (cytosol)
Subsystem: Cysteine Metabolism

1. ATP:acetate phosphotransferase, EC 2.7.2.15, 2.7.2.1
   ATP + Acetate ⇌ ADP + Acetylphosphate  (cytosol)
   Genes: MethanosarcinaBarkeri.CDS.3385_mRNA and MethanosarcinaBarkeri.CDS.3385
2. acetyl-CoA:phosphate acetyltransferase, EC 2.3.1.8
   Phosphate + Acetyl-CoA ⇌ CoA + Acetylphosphate  (cytosol)
   Genes: MethanosarcinaBarkeri.CDS.3386 and MethanosarcinaBarkeri.CDS.3386_mRNA
Subsystem: Taurine and hypotaurine metabolism

1. acetaldehyde:NAD+ oxidoreductase (CoA-acetylating), EC 1.2.1.10
   NAD + CoA + Acetaldehyde ⇌ NADH + Acetyl-CoA + H+  (cytosol)
   Genes: MethanosarcinaBarkeri.CDS.4871 and MethanosarcinaBarkeri.CDS.4871_mRNA
2. L-Phenylalanine:2-oxoglutarate aminotransferase, EC 2.6.1.57, 2.6.1.5, 2.6.1.9, 2.6.1.58, 2.6.1.1
   2-Oxoglutarate + L-Phenylalanine ⇌ L-Glutamate + Phenylpyruvate  (cytosol)
   Genes: (MethanosarcinaBarkeri.CDS.1789 and MethanosarcinaBarkeri.CDS.3333_mRNA and MethanosarcinaBarkeri.CDS.3333 and MethanosarcinaBarkeri.CDS.1986_mRNA and MethanosarcinaBarkeri.CDS.19 and MethanosarcinaBarkeri.CDS.1986) or MethanosarcinaBarkeri.CDS.19 or MethanosarcinaBarkeri.CDS.1789
Subsystem: Phenylalanine metabolism

1. Acetyl-CoA:acetyl-CoA C-acetyltransferase, EC 2.3.1.9
   2 Acetyl-CoA ⇌ CoA + Acetoacetyl-CoA  (cytosol)
   Genes: MethanosarcinaBarkeri.CDS.1472 and MethanosarcinaBarkeri.CDS.4326 and MethanosarcinaBarkeri.CDS.1472_mRNA and MethanosarcinaBarkeri.CDS.4326_mRNA
2. Glutarate:CoA ligase (ADP-forming), EC 6.2.1.6
   ATP + CoA + H+ + Glutarate → Glutaryl-CoA + ADP + Phosphate  (cytosol)
Subsystem: Fatty Acid Degradation

1. Ammonia transport via diffusion
   NH3 [extracellular space] ⇌ NH3 [cytosol]
   Genes: MethanosarcinaBarkeri.CDS.762_mRNA and MethanosarcinaBarkeri.CDS.2094_mRNA and MethanosarcinaBarkeri.CDS.763_mRNA and MethanosarcinaBarkeri.CDS.1394 and MethanosarcinaBarkeri.CDS.2094 and MethanosarcinaBarkeri.CDS.762 and MethanosarcinaBarkeri.CDS.1394_mRNA and MethanosarcinaBarkeri.CDS.763
Subsystem: Transport, Peroxisomal

1. L-Aspartate-4-semialdehyde hydro-lyase (adding pyruvate and cyclizing), EC 4.2.1.52
   Pyruvate + L-Aspartate4-semialdehyde → 2 H2O + H+ + Dihydrodipicolinate  (cytosol)
   Genes: MethanosarcinaBarkeri.CDS.4217 and MethanosarcinaBarkeri.CDS.4217_mRNA
Subsystem: L-lysine biosynthesis I

1. Undecaprenyl-diphospho-N-acetylmuramoyl-(N-acetylglucosamine)-, EC 6.3.1.2
   ATP + NH3 + Undecaprenyl-diphospho-N-acetylmuramoyl-(N-acetylglucosamine)-L-alanyl-D-glutamyl-L-lysyl-D-alanyl-D-alanine → ADP + Phosphate + H+ + Undecaprenyl-diphospho-N-acetylmuramoyl-(N-acetylglucosamine)-L-alanyl-D-glutaminyl-L-lysyl-D-alanyl-D-alanine  (cytosol)
   Genes: MethanosarcinaBarkeri.CDS.1890_mRNA and MethanosarcinaBarkeri.CDS.957_mRNA and MethanosarcinaBarkeri.CDS.957 and MethanosarcinaBarkeri.CDS.1890
Subsystem: Peptidoglycan Metabolism

1. acetyl-CoA:acetoacetyl-CoA C-acetyltransferase (thioester-hydrolysing, carboxymethyl-forming), EC 2.3.3.10, 4.1.3.5
   H2O + Acetyl-CoA + Acetoacetyl-CoA → CoA + H+ + HMG-CoA  (cytosol)
   Genes: MethanosarcinaBarkeri.CDS.2319_mRNA and MethanosarcinaBarkeri.CDS.2319
Subsystem: Synthesis and degradation of ketone bodies

1. murein D,D-carboxypeptidase (murein5p4p) (periplasm), EC 3.4.16.4
   H2O + two linked disacharide pentapeptide and tetrapeptide murein units (uncrosslinked, middle of chain) ⇌ D-Alanine + two linked disacharide tetrapeptide murein units (uncrosslinked, middle of chain)  (cytosol)
   Genes: MethanosarcinaBarkeri.CDS.311 and MethanosarcinaBarkeri.CDS.311_mRNA
2. murein D,D-carboxypeptidase (murein5px4p) (periplasm), EC 3.4.16.4
   H2O + two disacharide linked murein units, pentapeptide crosslinked tetrapeptide (A2pm->D-ala) (middle of chain) ⇌ D-Alanine + two disacharide linked murein units, tetrapeptide corsslinked tetrapeptide (A2pm->D-ala) (middle of chain)  (cytosol)
   Genes: MethanosarcinaBarkeri.CDS.311 and MethanosarcinaBarkeri.CDS.311_mRNA
Subsystem: Murein Biosynthesis

1. Biotin:CoA ligase (AMP-forming), EC 6.3.4.11, 6.2.1.11, 6.3.4.10, 6.3.4.15, 6.3.4.9
   ATP + BIOT → PPi + Biotinyl-5-AMP  (cytosol)
   Genes: MethanosarcinaBarkeri.CDS.251
2. Biotinyl-5'-AMP:apo-[carboxylase] ligase (AMP-forming), EC 6.3.4.10, 6.3.4.15, 6.3.4.9, 6.3.4.11
   Biotinyl-5-AMP + Apo-[carboxylase] ⇌ AMP + H+ + Holo-[carboxylase]  (cytosol)
   Genes: MethanosarcinaBarkeri.CDS.251
Subsystem: Biotin metabolism

1. GDP-mannose mannosyl hydrolase
   H2O + GDP-mannose ⇌ GDP + D-Mannose  (cytosol)
   Genes: (MethanosarcinaBarkeri.CDS.47 and MethanosarcinaBarkeri.CDS.47_mRNA) or MethanosarcinaBarkeri.CDS.47
Subsystem: Cell Envelope Biosynthesis

1. Superoxide:superoxide oxidoreductase, EC 1.15.1.1
   O2 + H2O2 → 2 H+ + 2 O2-  (cytosol)
   Genes: (MethanosarcinaBarkeri.CDS.3902_mRNA and MethanosarcinaBarkeri.CDS.3902) or (MethanosarcinaBarkeri.CDS.3802 and MethanosarcinaBarkeri.CDS.3802_mRNA)
Subsystem: superoxide radicals degradation

1. 1D-myo-inositol-3-phosphate lyase (isomerizing), EC 5.5.1.4
   D-glucose-6-phosphate ⇌ Inositol 3-phosphate  (cytosol)
   Genes: MethanosarcinaBarkeri.CDS.839_mRNA and MethanosarcinaBarkeri.CDS.839
2. 1D-myo-Inositol 3-phosphate phosphohydrolase, EC 3.1.3.25
   H2O + Inositol 3-phosphate → Phosphate + L-Inositol  (cytosol)
   Genes: MethanosarcinaBarkeri.CDS.1059
Subsystem: Streptomycin biosynthesis

1. L-Tyrosine:2-oxoglutarate aminotransferase, EC 2.6.1.9, 2.6.1.1, 2.6.1.57, 2.6.1.5
   2-Oxoglutarate + L-Tyrosine ⇌ L-Glutamate + p-hydroxyphenylpyruvate  (cytosol)
   Genes: (MethanosarcinaBarkeri.CDS.1789 and MethanosarcinaBarkeri.CDS.3333_mRNA and MethanosarcinaBarkeri.CDS.3333 and MethanosarcinaBarkeri.CDS.1986_mRNA and MethanosarcinaBarkeri.CDS.19 and MethanosarcinaBarkeri.CDS.1986) or MethanosarcinaBarkeri.CDS.19 or MethanosarcinaBarkeri.CDS.1789
Subsystem: Ubiquinone and other terpenoid-quinone biosynthesis

1. polyphosphate kinase, EC 2.7.4.1
   ATP + Phosphate ⇌ ADP + PPi  (cytosol)
   Genes: MethanosarcinaBarkeri.CDS.845_mRNA and MethanosarcinaBarkeri.CDS.845
Subsystem: Respiration

1. beta-D-Glucose 1-phosphate 1,6-phosphomutase, EC 5.4.2.6
   beta-D-Glucose 1-phosphate ⇌ beta-D-Glucose 6-phosphate  (cytosol)
   Genes: MethanosarcinaBarkeri.CDS.3543_mRNA and MethanosarcinaBarkeri.CDS.3543
Subsystem: Starch and sucrose metabolism

1. Farnesyl diphosphate:Isopentenyl diphosphate farnesyl cistransferase, EC 2.5.1.-
   Isopentenyldiphosphate + Farnesyldiphosphate → PPi + H+ + trans,trans,cis-Geranylgeranyl diphosphate  (cytosol)
   Genes: MethanosarcinaBarkeri.CDS.4845 and MethanosarcinaBarkeri.CDS.4845_mRNA
Subsystem: rubber biosynthesis

1. 3-phospho-D-glycerate carboxy-lyase (dimerizing; D-ribulose-1,5-bisphosphate-forming), EC 4.1.1.39
   H2O + CO2 + D-Ribulose 1,5-bisphosphate ⇌ 2 H+ + 2 3-Phosphoglycerate  (cytosol)
   Genes: MethanosarcinaBarkeri.CDS.2834_mRNA and MethanosarcinaBarkeri.CDS.2834
Subsystem: Carbon fixation in photosynthetic organisms

1. Undecaprenyl-diphospho-N-acetylmuramoyl-(N-acetylglucosamine)-L-alanyl-gamma-D-glutamyl-L-lysyl-D-alanyl-D-alanine:ammonia ligase (ADP-forming), EC 6.3.5.-
   ATP + NH3 + Undecaprenyl-diphospho-N-acetylmuramoyl-(N-acetylglucosamine)-L-alanyl-gamma-D-glutamyl-L-lysyl-D-alanyl-D-alanine → ADP + Phosphate + H+ + Undecaprenyl-diphospho-N-acetylmuramoyl-(N-acetylglucosamine)-L-alanyl-D-isoglutaminyl-L-lysyl-D-alanyl-D-alanine  (cytosol)
   Genes: MethanosarcinaBarkeri.CDS.1890_mRNA and MethanosarcinaBarkeri.CDS.957_mRNA and MethanosarcinaBarkeri.CDS.957 and MethanosarcinaBarkeri.CDS.1890
2. Undecaprenyl-diphospho-N-acetylmuramoyl-(N-acetylglucosamine)-, EC 6.3.1.2
   ATP + NH3 + Undecaprenyl-diphospho-N-acetylmuramoyl--N-acetylglucosamine-L-ala-D-glu-meso-2-6-diaminopimeloyl-D-ala-D-ala → ADP + Phosphate + H+ + Undecaprenyl-diphospho-N-acetylmuramoyl-(N-acetylglucosamine)-L-alanyl-D-glutaminyl-meso-2,6-diaminopimeloyl-D-alanyl-D-alanine  (cytosol)
   Genes: MethanosarcinaBarkeri.CDS.1890_mRNA and MethanosarcinaBarkeri.CDS.957_mRNA and MethanosarcinaBarkeri.CDS.957 and MethanosarcinaBarkeri.CDS.1890
Subsystem: Peptidoglycan biosynthesis

1. L-cysteinylglycine dipeptidase, EC 3.4.13.-, 3.4.11.1, 3.4.11.2, 3.4.13.18, 3.4.11.23
   H2O + Cys-Gly ⇌ Glycine + L-Cysteine  (cytosol)
   Genes: (MethanosarcinaBarkeri.CDS.5070_mRNA and MethanosarcinaBarkeri.CDS.2883 and MethanosarcinaBarkeri.CDS.2883_mRNA and MethanosarcinaBarkeri.CDS.5070) or (MethanosarcinaBarkeri.CDS.4657_mRNA and MethanosarcinaBarkeri.CDS.553 and MethanosarcinaBarkeri.CDS.4657 and MethanosarcinaBarkeri.CDS.553_mRNA)
2. 5-oxo-L-proline amidohydrolase (ATP-hydrolysing), EC 3.5.2.9
   2 H2O + ATP + 5-Oxoproline → ADP + Phosphate + L-Glutamate + H+  (cytosol)
   Genes: MethanosarcinaBarkeri.CDS.4683 or MethanosarcinaBarkeri.CDS.4683
Subsystem: Glutathione metabolism

1. S-adenosyl-L-methionine:uroporphyrinogen-III C-methyltransferase, EC 2.1.1.107
   S-Adenosyl-L-methionine + UroporphyrinogenIII ⇌ S-Adenosyl-homocysteine + H+ + Precorrin 1  (cytosol)
   Genes: MethanosarcinaBarkeri.CDS.1544_mRNA and MethanosarcinaBarkeri.CDS.1544
2. S-adenosyl-L-methionine:precorrin-1 C-methyltransferase, EC 2.1.1.107
   S-Adenosyl-L-methionine + Precorrin 1 ⇌ S-Adenosyl-homocysteine + Precorrin 2  (cytosol)
   Genes: MethanosarcinaBarkeri.CDS.1544_mRNA and MethanosarcinaBarkeri.CDS.1544
Subsystem: adenosylcobalamin biosynthesis II (aerobic)

1. Acetoacetate:CoA ligase (AMP-forming), EC 6.2.1.16
   ATP + CoA + Acetoacetate → PPi + AMP + H+ + Acetoacetyl-CoA  (cytosol)
   Genes: MethanosarcinaBarkeri.CDS.4888_mRNA and MethanosarcinaBarkeri.CDS.4888 and MethanosarcinaBarkeri.CDS.3218_mRNA and MethanosarcinaBarkeri.CDS.3218
Subsystem: Butanoate metabolism

1. dihydronicotinamide adenine dinucleotide-coenzyme Q reductase, EC 1.6.5.9, 1.6.5.3, 1.6.5.2
   NADH + H+ + Ubiquinone-8 → NAD + Ubiquinol-8  (cytosol)
   Genes: MethanosarcinaBarkeri.CDS.1149_mRNA and MethanosarcinaBarkeri.CDS.1149
Subsystem: aerobic respiration I (cytochrome c)

1. acyl-coenzyme A ligase, EC 6.2.1.3
   ATP + CoA + ocdca → PPi + AMP + H+ + strcoa  (cytosol)
   Genes: MethanosarcinaBarkeri.CDS.4888_mRNA and MethanosarcinaBarkeri.CDS.4888 and MethanosarcinaBarkeri.CDS.3218_mRNA and MethanosarcinaBarkeri.CDS.3218
2. acyl-coenzyme A ligase, EC 6.2.1.3
   ATP + CoA + Myristic acid → PPi + AMP + H+ + Myristoyl-CoA  (cytosol)
   Genes: MethanosarcinaBarkeri.CDS.4888_mRNA and MethanosarcinaBarkeri.CDS.4888 and MethanosarcinaBarkeri.CDS.3218_mRNA and MethanosarcinaBarkeri.CDS.3218
Subsystem: long-chain fatty acid activation

1. RXN-8800
   Phosphate + AMP ⇌ Adenine + Ribose 1,5-bisphosphate  (cytosol)
   Genes: MethanosarcinaBarkeri.CDS.1167 and MethanosarcinaBarkeri.CDS.1167_mRNA
2. ribose 1,5-bisphosphate isomerase, EC 5.3.1.29
   Ribose 1,5-bisphosphate ⇌ 2 H+ + D-Ribulose 1,5-bisphosphate  (cytosol)
   Genes: MethanosarcinaBarkeri.CDS.5250
Subsystem: nucleoside and nucleotide degradation (archaea)

1. adenylate kinase (Inorganic triphosphate)
   AMP + Triphosphate ⇌ ADP + PPi  (cytosol)
   Genes: MethanosarcinaBarkeri.CDS.2259_mRNA and MethanosarcinaBarkeri.CDS.2259
Subsystem: Nucleotide Metabolism

1. 3-aminopropanal:NAD+ oxidoreductase, EC 1.2.1.3, 1.2.1.5, 1.2.1.-, 1.2.1.19
   NADH + 2 H+ + beta-Alanine ⇌ H2O + NAD + 3-Aminopropanal  (cytosol)
   Genes: MethanosarcinaBarkeri.CDS.1005 and MethanosarcinaBarkeri.CDS.1094_mRNA and MethanosarcinaBarkeri.CDS.4105 and MethanosarcinaBarkeri.CDS.1094 and MethanosarcinaBarkeri.CDS.1005_mRNA and MethanosarcinaBarkeri.CDS.4105_mRNA
Subsystem: beta-Alanine metabolism

1. 4-Nitrophenyl phosphate phosphohydrolase, EC 3.1.3.2, 3.1.3.41, 3.1.3.1
   H2O + 4-Nitrophenyl phosphate → Phosphate + PNP  (cytosol)
   Genes: MethanosarcinaBarkeri.CDS.3691_mRNA and MethanosarcinaBarkeri.CDS.4377_mRNA and MethanosarcinaBarkeri.CDS.3691 and MethanosarcinaBarkeri.CDS.4377
Subsystem: Aminobenzoate degradation

1. hydrogen peroxide reductase (thioredoxin), EC 1.11.1.-
   H2O2 + trdrd → 2 H2O + trdox  (cytosol)
   Genes: MethanosarcinaBarkeri.CDS.1483 and MethanosarcinaBarkeri.CDS.1483_mRNA
Subsystem: Cofactor and Prosthetic Group Metabolism

1. 4-amino-2-methyl-5-phosphomethylpyrimidine synthetase
   H2O + NAD + AIR ⇌ NADH + 2 Formate + 4 H+ + 4-Amino-5-phosphomethyl-2-methylpyrimidine  (cytosol)
   Genes: MethanosarcinaBarkeri.CDS.3995 and MethanosarcinaBarkeri.CDS.2663_mRNA and MethanosarcinaBarkeri.CDS.3995_mRNA and MethanosarcinaBarkeri.CDS.2663 and MethanosarcinaBarkeri.CDS.730 and MethanosarcinaBarkeri.CDS.730_mRNA
2. Cobalt-precorrin-2 C(20)-methyltransferase, EC 2.1.1.151
   S-Adenosyl-L-methionine + 2 H+ + Cobalt-precorrin 2 ⇌ S-Adenosyl-homocysteine + Cobalt-precorrin 3  (cytosol)
   Genes: MethanosarcinaBarkeri.CDS.3285_mRNA and MethanosarcinaBarkeri.CDS.3285
Subsystem: Cofactor and Prosthetic Group Biosynthesis

1. pyruvate carboxy-lyase (acetaldehyde-forming), EC 4.1.1.1
   Pyruvate + H+ → CO2 + Acetaldehyde  (cytosol)
   Genes: MethanosarcinaBarkeri.CDS.2866
Subsystem: pyruvate fermentation to ethanol II

1. S-adenosyl-L-methionine:(E)-prop-1-ene-1,2,3-tricarboxylate 2'-O-methyltransferase, EC 2.1.1.144
   S-Adenosyl-L-methionine + trans-Aconitate ⇌ S-Adenosyl-homocysteine + (E)-3-(Methoxycarbonyl)pent-2-enedioate  (cytosol)
   Genes: MethanosarcinaBarkeri.CDS.2405 and MethanosarcinaBarkeri.CDS.2405_mRNA
Subsystem: Alternate Carbon

1. fatty-acid--CoA ligase (octadecenoate)
   ATP + CoA + octadecenoate → PPi + AMP + Octadecenoyl-CoA  (cytosol)
   Genes: MethanosarcinaBarkeri.CDS.4888_mRNA and MethanosarcinaBarkeri.CDS.4888 and MethanosarcinaBarkeri.CDS.3218_mRNA and MethanosarcinaBarkeri.CDS.3218
Subsystem: Fatty acid activation

1. RXN-8075
   Glyceraldehyde3-phosphate → Phosphate + enolaldehyde  (cytosol)
   Genes: MethanosarcinaBarkeri.CDS.4809 and MethanosarcinaBarkeri.CDS.4809_mRNA
2. methylglyoxal reductase (F420-dependent), EC 1.1.1.-, 1.1.98.5
   H+ + L-Lactaldehyde + Oxidized-Factor-F420 ⇌ 2-Oxopropanal + Reduced-Factor-F420  (cytosol)
   Genes: MethanosarcinaBarkeri.CDS.3711_mRNA and MethanosarcinaBarkeri.CDS.3348 and MethanosarcinaBarkeri.CDS.14 and MethanosarcinaBarkeri.CDS.3711 and MethanosarcinaBarkeri.CDS.3348_mRNA and MethanosarcinaBarkeri.CDS.14_mRNA
Subsystem: lactate biosynthesis (archaea)

1. trimethylamine-corrinoid protein Co-methyltransferase, EC 2.1.1.250
   H+ + (CH3)3N + MttC-Proteins ⇌ (CH3)2NH + Methylated-MttC-Proteins  (cytosol)
   Genes: MethanosarcinaBarkeri.CDS.4255 and MethanosarcinaBarkeri.CDS.4073 and MethanosarcinaBarkeri.CDS.4074 and MethanosarcinaBarkeri.CDS.4254 and MethanosarcinaBarkeri.CDS.4253 and MethanosarcinaBarkeri.CDS.4255_mRNA and MethanosarcinaBarkeri.CDS.4074_mRNA and MethanosarcinaBarkeri.CDS.4072
2. RXN-8103, EC 2.1.1.247
   CoM + Methylated-MttC-Proteins ⇌ H+ + Methyl CoM + MttC-Proteins  (cytosol)
   Genes: MethanosarcinaBarkeri.CDS.4255 and MethanosarcinaBarkeri.CDS.4074 and MethanosarcinaBarkeri.CDS.2367 and MethanosarcinaBarkeri.CDS.4071 and MethanosarcinaBarkeri.CDS.2367_mRNA and MethanosarcinaBarkeri.CDS.4255_mRNA and MethanosarcinaBarkeri.CDS.4074_mRNA and MethanosarcinaBarkeri.CDS.4071_mRNA
Subsystem: methanogenesis from trimethylamine

1. acetyl-CoA:corrinoid protein O-acetyltransferase, EC 2.3.1.169
   Acetyl-CoA + Corrinoid-Fe-S-proteins [c0] ⇌ CoA + CO + CH3-Co(III)FeSP  (cytosol)
   Genes: MethanosarcinaBarkeri.CDS.1110_mRNA and MethanosarcinaBarkeri.CDS.1110
2. [c0], EC 1.2.7.4
   H2O + CO + 2 Oxidizedferredoxin ⇌ CO2 + 3 H+ + 2 Reducedferredoxin  (cytosol)
   Genes: (MethanosarcinaBarkeri.CDS.1111 and MethanosarcinaBarkeri.CDS.4145 and MethanosarcinaBarkeri.CDS.1112 and MethanosarcinaBarkeri.CDS.1625 and MethanosarcinaBarkeri.CDS.4144 and MethanosarcinaBarkeri.CDS.1626) or (MethanosarcinaBarkeri.CDS.2791_mRNA and MethanosarcinaBarkeri.CDS.2791)
Subsystem: reductive acetyl coenzyme A pathway I (homoacetogenic bacteria)

1. [c0], EC 1.2.7.12
   H2O + Formyl-methanofurans + 2 Oxidizedferredoxin ⇌ CO2 + H+ + Methanofurans + 2 Reducedferredoxin  (cytosol)
   Genes: MethanosarcinaBarkeri.CDS.4481 and MethanosarcinaBarkeri.CDS.214 and MethanosarcinaBarkeri.CDS.94 and MethanosarcinaBarkeri.CDS.5056 and MethanosarcinaBarkeri.CDS.215_mRNA and MethanosarcinaBarkeri.CDS.4481_mRNA and MethanosarcinaBarkeri.CDS.214_mRNA and MethanosarcinaBarkeri.CDS.2535 and MethanosarcinaBarkeri.CDS.4480 and MethanosarcinaBarkeri.CDS.677 and MethanosarcinaBarkeri.CDS.93_mRNA and MethanosarcinaBarkeri.CDS.4480_mRNA and MethanosarcinaBarkeri.CDS.4478 and MethanosarcinaBarkeri.CDS.3657_mRNA and MethanosarcinaBarkeri.CDS.5053 and MethanosarcinaBarkeri.CDS.2535_mRNA and MethanosarcinaBarkeri.CDS.5053_mRNA and MethanosarcinaBarkeri.CDS.5055 and MethanosarcinaBarkeri.CDS.2534_mRNA and MethanosarcinaBarkeri.CDS.94_mRNA and MethanosarcinaBarkeri.CDS.3657 and MethanosarcinaBarkeri.CDS.5055_mRNA and MethanosarcinaBarkeri.CDS.5056_mRNA and MethanosarcinaBarkeri.CDS.2534 and MethanosarcinaBarkeri.CDS.93 and MethanosarcinaBarkeri.CDS.677_mRNA and MethanosarcinaBarkeri.CDS.676 and MethanosarcinaBarkeri.CDS.676_mRNA and MethanosarcinaBarkeri.CDS.215 and MethanosarcinaBarkeri.CDS.4478_mRNA
Subsystem: methanogenesis from H2 and CO2

1. 5-methyltetrahydrosarcinapterin:corrinoid/iron-sulfur protein Co-methyltransferase, EC 2.1.1.245
   1-[4-({(1R)-1-[(6S,7S)-2-amino-5,7-dimethyl-4-oxo-3,4,5,6,7,8-hexahydropteridin-6-yl]ethyl}amino)phenyl]-5-O-[5-O-({[(2S)-4-carboxylato-1-{[(1S)-1,3-dicarboxylatopropyl]amino}-1-oxobutan-2-yl]oxy}phosphinato)-alpha-DD-ribofuranosyl]-1-deoxy-D-ribitol + Corrinoid-Fe-S-proteins [c0] → tetrahydrosarcinapterin + CH3-Co(III)FeSP  (cytosol)
   Genes: (MethanosarcinaBarkeri.CDS.3716_mRNA and MethanosarcinaBarkeri.CDS.3716) or (MethanosarcinaBarkeri.CDS.3715 and MethanosarcinaBarkeri.CDS.3715_mRNA)
Subsystem: methanogenesis from acetate

1. S-methyl-5'-thioadenosine amidohydrolase, EC 3.5.4.31
   H2O + H+ + 5-Methylthioadenosine ⇌ NH3 + 5'-Deoxy-5'-methylthioinosine  (cytosol)
   Genes: MethanosarcinaBarkeri.CDS.2213
Subsystem: S-methyl-5'-thioadenosine degradation III

1. RXN-8128, EC 2.1.1.251
   MTTL + MtsB-Proteins ⇌ H2S + Methylated-MtsB-Proteins  (cytosol)
   Genes: MethanosarcinaBarkeri.CDS.4636_mRNA and MethanosarcinaBarkeri.CDS.4636 and MethanosarcinaBarkeri.CDS.4637 and MethanosarcinaBarkeri.CDS.4637_mRNA
Subsystem: methanogenesis from methanethiol

1. [c0], EC 2.5.1.147
   S-Adenosyl-L-methionine + L-Tyrosine + 4--1-D-Ribitylamino-5-aminouracil → L-Methionine + H+ + 5'-Deoxyadenosine + Iminoglycine + 1-({5-amino-5-[(4-hydroxyphenyl)methyl]-2,6-dioxo-1,2,5,6-tetrahydropyrimidin-4-yl}amino)-1-deoxy-D-ribitol  (cytosol)
   Genes: MethanosarcinaBarkeri.CDS.4431_mRNA and MethanosarcinaBarkeri.CDS.4432 and MethanosarcinaBarkeri.CDS.4432_mRNA and MethanosarcinaBarkeri.CDS.4431 and MethanosarcinaBarkeri.CDS.4433_mRNA and MethanosarcinaBarkeri.CDS.4433
2. [c0], EC 4.3.1.32
   S-Adenosyl-L-methionine + 1-({5-amino-5-[(4-hydroxyphenyl)methyl]-2,6-dioxo-1,2,5,6-tetrahydropyrimidin-4-yl}amino)-1-deoxy-D-ribitol → NH3 + L-Methionine + H+ + 5'-Deoxyadenosine + 7,8-didemethyl-8-hydroxy-5-deazariboflavin  (cytosol)
   Genes: MethanosarcinaBarkeri.CDS.4431_mRNA and MethanosarcinaBarkeri.CDS.4432 and MethanosarcinaBarkeri.CDS.4432_mRNA and MethanosarcinaBarkeri.CDS.4431 and MethanosarcinaBarkeri.CDS.4433_mRNA and MethanosarcinaBarkeri.CDS.4433
Subsystem: factor 420 biosynthesis

1. methanol-corrinoid protein Co-methyltransferase, EC 2.1.1.90
   H+ + Methanol + Co(I)FeSP → H2O + METHYL-MTAC  (cytosol)
   Genes: MethanosarcinaBarkeri.CDS.409 and MethanosarcinaBarkeri.CDS.410 and MethanosarcinaBarkeri.CDS.3003 and MethanosarcinaBarkeri.CDS.3004_mRNA and MethanosarcinaBarkeri.CDS.409_mRNA and MethanosarcinaBarkeri.CDS.3004 and MethanosarcinaBarkeri.CDS.3003_mRNA and MethanosarcinaBarkeri.CDS.410_mRNA
2. [methyl-Co(III) methanol-specific corrinoid protein]:coenzyme M methyltransferase, EC 2.1.1.246
   CoM + METHYL-MTAC ⇌ H+ + Methyl CoM + Co(I)FeSP  (cytosol)
   Genes: MethanosarcinaBarkeri.CDS.409 and MethanosarcinaBarkeri.CDS.4337 and MethanosarcinaBarkeri.CDS.4337_mRNA and MethanosarcinaBarkeri.CDS.3006 and MethanosarcinaBarkeri.CDS.3003 and MethanosarcinaBarkeri.CDS.3006_mRNA and MethanosarcinaBarkeri.CDS.409_mRNA and MethanosarcinaBarkeri.CDS.3003_mRNA
Subsystem: methanogenesis from methanol

1. dimethylamine-corrinoid protein Co-methyltransferase, EC 2.1.1.249
   H+ + (CH3)2NH + MtbC-Proteins ⇌ Methanamine + Methylated-MtbC-Proteins  (cytosol)
   Genes: MethanosarcinaBarkeri.CDS.4884_mRNA and MethanosarcinaBarkeri.CDS.4260 and MethanosarcinaBarkeri.CDS.4252_mRNA and MethanosarcinaBarkeri.CDS.4252 and MethanosarcinaBarkeri.CDS.4884
2. RXN-8101, EC 2.1.1.247
   CoM + Methylated-MtbC-Proteins ⇌ H+ + Methyl CoM + MtbC-Proteins  (cytosol)
   Genes: MethanosarcinaBarkeri.CDS.4884_mRNA and MethanosarcinaBarkeri.CDS.2367 and MethanosarcinaBarkeri.CDS.4071 and MethanosarcinaBarkeri.CDS.2367_mRNA and MethanosarcinaBarkeri.CDS.4252_mRNA and MethanosarcinaBarkeri.CDS.4071_mRNA and MethanosarcinaBarkeri.CDS.4252 and MethanosarcinaBarkeri.CDS.4884
Subsystem: methanogenesis from dimethylamine

1. [methyl-Co(III) methylamine-specific corrinoid protein]:coenzyme M methyltransferase, EC 2.1.1.247
   CoM + Methylated-MtmC-Proteins ⇌ H+ + Methyl CoM + MtmC-Proteins  (cytosol)
   Genes: MethanosarcinaBarkeri.CDS.4071 and MethanosarcinaBarkeri.CDS.2367_mRNA and MethanosarcinaBarkeri.CDS.4071_mRNA and MethanosarcinaBarkeri.CDS.2367
Subsystem: methanogenesis from methylamine

1. (R)-2,3-Dihydroxy-3-methylbutanoate:NADP+ oxidoreductase (isomerizing), EC 1.1.1.86
   NADP + (2R)-2,3-dihydroxy-3-methylbutanoate ⇌ NADPH + H+ + (2S)-2-hydroxy-2-methyl-3-oxobutanoate  (cytosol)
   Genes: MethanosarcinaBarkeri.CDS.2410_mRNA and MethanosarcinaBarkeri.CDS.2410
Subsystem: superpathway of branched chain amino acid biosynthesis

1. hydrogen:2-(2,3-dihydropentaprenyloxy)phenazine oxidoreductase, EC 1.12.2.-, 1.12.98.3
   Methanophenazine [cytosol] + H2 [cytosol] + 2 H+ [cytosol] ⇌ Dihydromethanophenazine [cytosol] + 2 H+ [extracellular space]
   Genes: MethanosarcinaBarkeri.CDS.3420_mRNA and MethanosarcinaBarkeri.CDS.3420 and MethanosarcinaBarkeri.CDS.3418_mRNA and MethanosarcinaBarkeri.CDS.3419_mRNA and MethanosarcinaBarkeri.CDS.3726_mRNA and MethanosarcinaBarkeri.CDS.3419 and MethanosarcinaBarkeri.CDS.3725_mRNA and MethanosarcinaBarkeri.CDS.3418 and MethanosarcinaBarkeri.CDS.3725 and MethanosarcinaBarkeri.CDS.3727 and MethanosarcinaBarkeri.CDS.3727_mRNA and MethanosarcinaBarkeri.CDS.3726
2. RXN-8106, EC 1.5.98.3
   H+ + Dihydromethanophenazine + Oxidized-Factor-F420 → Methanophenazine + Reduced-Factor-F420  (cytosol)
   Genes: MethanosarcinaBarkeri.CDS.3256 and MethanosarcinaBarkeri.CDS.3263 and MethanosarcinaBarkeri.CDS.3259 and MethanosarcinaBarkeri.CDS.3259_mRNA and MethanosarcinaBarkeri.CDS.3262_mRNA and MethanosarcinaBarkeri.CDS.3257 and MethanosarcinaBarkeri.CDS.3260 and MethanosarcinaBarkeri.CDS.3254_mRNA and MethanosarcinaBarkeri.CDS.3258 and MethanosarcinaBarkeri.CDS.3263_mRNA and MethanosarcinaBarkeri.CDS.2358 and MethanosarcinaBarkeri.CDS.3253 and MethanosarcinaBarkeri.CDS.3255_mRNA and MethanosarcinaBarkeri.CDS.3255 and MethanosarcinaBarkeri.CDS.2358_mRNA and MethanosarcinaBarkeri.CDS.3264_mRNA and MethanosarcinaBarkeri.CDS.3261_mRNA and MethanosarcinaBarkeri.CDS.3252_mRNA and MethanosarcinaBarkeri.CDS.3258_mRNA and MethanosarcinaBarkeri.CDS.3256_mRNA and MethanosarcinaBarkeri.CDS.3260_mRNA and MethanosarcinaBarkeri.CDS.3261 and MethanosarcinaBarkeri.CDS.3262 and MethanosarcinaBarkeri.CDS.3264 and MethanosarcinaBarkeri.CDS.3252 and MethanosarcinaBarkeri.CDS.3254 and MethanosarcinaBarkeri.CDS.3253_mRNA and MethanosarcinaBarkeri.CDS.3257_mRNA
Subsystem: coenzyme B/coenzyme M regeneration I (methanophenazine-dependent)

1. F(1)-ATPase, EC 7.1.2.2, 3.6.3.14
   ADP [cytosol] + Phosphate [cytosol] + 4 H+ [extracellular space] ⇌ H2O [cytosol] + ATP [cytosol] + 3 H+ [cytosol]
   Genes: (MethanosarcinaBarkeri.CDS.3822 and MethanosarcinaBarkeri.CDS.3822_mRNA) or (MethanosarcinaBarkeri.CDS.3821_mRNA and MethanosarcinaBarkeri.CDS.3821) or (MethanosarcinaBarkeri.CDS.3820_mRNA and MethanosarcinaBarkeri.CDS.3820)
Subsystem: ATP biosynthesis

1. thiamin phosphate synthase, EC 2.5.1.3
   2 H+ + 4-Amino-2-methyl-5-diphosphomethylpyrimidine + (2R,5Z)-4-methyl-5-[2-(phosphonatooxy)ethylidene]-2,5-dihydro-1,3-thiazole-2-carboxylate → CO2 + PPi + Thiamine phosphate  (cytosol)
   Genes: MethanosarcinaBarkeri.CDS.4442 and MethanosarcinaBarkeri.CDS.4442_mRNA
Subsystem: thiamine diphosphate biosynthesis I (E. coli)

1. [c0]
   H+ + Molybdopterin + Mo-molybdopterin ⇌ H2O + bis(molybdenum cofactor)  (cytosol)
   Genes: MethanosarcinaBarkeri.CDS.302_mRNA and MethanosarcinaBarkeri.CDS.3717 and MethanosarcinaBarkeri.CDS.302 and MethanosarcinaBarkeri.CDS.3717_mRNA
2. [c0], EC 2.7.7.77
   2 GTP + bis(molybdenum cofactor) ⇌ 2 PPi + bis(guanylyl molybdopterin) cofactor  (cytosol)
   Genes: MethanosarcinaBarkeri.CDS.302_mRNA and MethanosarcinaBarkeri.CDS.3717 and MethanosarcinaBarkeri.CDS.302 and MethanosarcinaBarkeri.CDS.3717_mRNA
Subsystem: bis(guanylyl molybdenum cofactor) biosynthesis

1. GTP cyclohydrolase IV, EC 3.5.4.39
   H2O + GTP → PPi + Formate + 2 H+ + (4R)-4-[(S)-(2-amino-4-oxo-3,4,7,8-tetrahydropteridin-6-yl)(hydroxy)methyl]-1,3,2-dioxaphospholan-2-olate 2-oxide  (cytosol)
   Genes: MethanosarcinaBarkeri.CDS.1260_mRNA and MethanosarcinaBarkeri.CDS.1260
Subsystem: 6-hydroxymethyl-dihydropterin diphosphate biosynthesis II (Methanocaldococcus)

1. [c0], EC 2.5.1.129
   FMNH2 + DMAP ⇌ Phosphate + 3,3,4,5-tetramethyl-7-[(2S,3S,4R)-2,3,4-trihydroxy-5-(phosphonatooxy)pentyl]-2,3-dihydro-1H,7H-naphtho[1,8-fg]pteridine-9,11(8H,10H)-dione  (cytosol)
   Genes: MethanosarcinaBarkeri.CDS.129 and MethanosarcinaBarkeri.CDS.129_mRNA
Subsystem: prenylated FMNH2 biosynthesis

1. MobA, EC 2.7.7.77
   GTP + Mo-molybdopterin ⇌ PPi + MGD  (cytosol)
   Genes: MethanosarcinaBarkeri.CDS.302_mRNA and MethanosarcinaBarkeri.CDS.3717 and MethanosarcinaBarkeri.CDS.302 and MethanosarcinaBarkeri.CDS.3717_mRNA
Subsystem: guanylyl molybdenum cofactor biosynthesis

1. MERMBARK-RXN, EC 1.5.98.-, 1.5.99.-
   H+ + 1-[4-({(1R)-1-[(6S,7S)-2-amino-5,7-dimethyl-4-oxo-3,4,5,6,7,8-hexahydropteridin-6-yl]ethyl}amino)phenyl]-5-O-[5-O-({[(2S)-4-carboxylato-1-{[(1S)-1,3-dicarboxylatopropyl]amino}-1-oxobutan-2-yl]oxy}phosphinato)-alpha-DD-ribofuranosyl]-1-deoxy-D-ribitol + Oxidized-Factor-F420 ⇌ 5,10-Methylene-H4SPT + Reduced-Factor-F420  (cytosol)
   Genes: MethanosarcinaBarkeri.CDS.2359 and MethanosarcinaBarkeri.CDS.2359_mRNA
2. MTDMBARK-RXN, EC 1.5.99.-
   2 H+ + 5,10-Methylene-H4SPT + Oxidized-Factor-F420 ⇌ methenyl-tetrahydrosarcinapterin + Reduced-Factor-F420  (cytosol)
   Genes: MethanosarcinaBarkeri.CDS.5108 and MethanosarcinaBarkeri.CDS.5108_mRNA
Subsystem: methyl-coenzyme M oxidation to CO2

1. arginine/ornithine antiporter (periplasm)
   L-Arginine [extracellular space] + Ornithine [cytosol] ⇌ L-Arginine [cytosol] + Ornithine [extracellular space]
   Genes: MethanosarcinaBarkeri.CDS.300_mRNA and MethanosarcinaBarkeri.CDS.300
Subsystem: ARG transport

1. RXN-3443, EC 1.2.1.3
   H2O + NAD + Glyceraldehyde3-phosphate → NADH + 2 H+ + 3-Phosphoglycerate  (cytosol)
   Genes: MethanosarcinaBarkeri.CDS.1005 and MethanosarcinaBarkeri.CDS.1094_mRNA and MethanosarcinaBarkeri.CDS.4105 and MethanosarcinaBarkeri.CDS.1094 and MethanosarcinaBarkeri.CDS.1005_mRNA and MethanosarcinaBarkeri.CDS.4105_mRNA
Subsystem: Entner-Doudoroff pathway III (semi-phosphorylative)

1. sulfite:O-phospho-L-serine sulfotransferase (phosphate-hydrolysing, L-cysteate-forming), EC 2.5.1.76
   Sulfite + phosphoserine → Phosphate + L-Cysteate  (cytosol)
   Genes: MethanosarcinaBarkeri.CDS.370 and MethanosarcinaBarkeri.CDS.370_mRNA
Subsystem: coenzyme M biosynthesis II

1. NADPH-thioredoxin reductase, EC 1.8.1.9
   NADP + Red-Thioredoxin ⇌ NADPH + H+ + Ox-Thioredoxin  (cytosol)
   Genes: MethanosarcinaBarkeri.CDS.2056 and MethanosarcinaBarkeri.CDS.2056_mRNA
Subsystem: thioredoxin pathway

1. [c0]
   C15812 + Adenylated-ThiS-Proteins + 2 Reducedferredoxin → AMP + Sulfur-Carrier-Proteins-ThiI + C-terminal Gly-NH-CH(2)-C(O)SH residue + 2 Oxidizedferredoxin  (cytosol)
   Genes: MethanosarcinaBarkeri.CDS.4614 and MethanosarcinaBarkeri.CDS.894 and MethanosarcinaBarkeri.CDS.4614_mRNA and MethanosarcinaBarkeri.CDS.894_mRNA
Subsystem: thiazole biosynthesis I (facultative anaerobic bacteria)

1. maltodextrin phosphorylase, EC 2.4.1.1
   Phosphate + Maltotetraose ⇌ Glucose-1-phosphate + Amylotriose  (cytosol)
   Genes: MethanosarcinaBarkeri.CDS.3139_mRNA and MethanosarcinaBarkeri.CDS.217_mRNA and MethanosarcinaBarkeri.CDS.217 and MethanosarcinaBarkeri.CDS.3139
Subsystem: glycogen degradation I

1. cysteine:[ThiI sulfur-carrier protein]-L-cysteine sulfurtransferase desulfurase
   L-Cysteine + Sulfur-Carrier-Proteins-ThiI → L-Alanine + C15812  (cytosol)
   Genes: MethanosarcinaBarkeri.CDS.2406 and MethanosarcinaBarkeri.CDS.4666 and MethanosarcinaBarkeri.CDS.1912 and MethanosarcinaBarkeri.CDS.1912_mRNA
Subsystem: thiazole component of thiamine diphosphate biosynthesis I

1. [c0], EC 2.7.8.39
   Inositol 3-phosphate + 5'-O-[({[(2S)-2,3-bis{[(3R,7R,11R)-3,7,11,15-tetramethylhexadecyl]oxy}propoxy]phosphinato}oxy)phosphinato]cytidine → CMP + H+ + (2S)-2,3-bis{[(3R,7R,11R)-3,7,11,15-tetramethylhexadecyl]oxy}propyl (1S,2R,3S,4S,5R,6R)-2,3,4,6-tetrahydroxy-5-(phosphonatooxy)cyclohexyl phosphate  (cytosol)
   Genes: MethanosarcinaBarkeri.CDS.4248
2. [c0]
   H2O + (2S)-2,3-bis{[(3R,7R,11R)-3,7,11,15-tetramethylhexadecyl]oxy}propyl (1S,2R,3S,4S,5R,6R)-2,3,4,6-tetrahydroxy-5-(phosphonatooxy)cyclohexyl phosphate → Phosphate + 2,3-O-diphytanyl-sn-glycero-1-phospho-myo-inositol  (cytosol)
   Genes: MethanosarcinaBarkeri.CDS.4248
Subsystem: archaetidylinositol biosynthesis

1. (2R,3R)-3-methylornithyl-N6-lysine synthase
   ATP + L-Lysine + (2R,3R)-2,5-diammonio-3-methylpentanoate → ADP + Phosphate + H+ + (2R,3R)-3-Methylornithinyl-N6-lysine  (cytosol)
   Genes: MethanosarcinaBarkeri.CDS.1609 and MethanosarcinaBarkeri.CDS.1609_mRNA
Subsystem: L-pyrrolysine biosynthesis

1. H2Ot5
   H2O [extracellular space] ⇌ H2O [cytosol]
Subsystem: Transport, Endoplasmic Reticular

1. ATP aminohydrolase, EC 3.5.4.18
   H2O + ATP + H+ → NH3 + ITP  (cytosol)
Subsystem: Nucleotide Salvage Pathway

1. L-2-amino-3-oxobutanoate decarboxylation (spontaneous)
   H+ + L-2-Amino-acetoacetate → CO2 + Aminoacetone  (cytosol)
Subsystem: aminopropanol phosphate biosynthesis II

1. CO2 transporter via diffusion
   CO2 [extracellular space] ⇌ CO2 [cytosol]
Subsystem: Transport, Vacuolar

1. RXN-8243
   H2O2 + 2-Oxo-6-aminocaproate → H2O + CO2 + 5-Aminopentanoate  (cytosol)
Subsystem: L-lysine degradation VII

1. sulfomethyl thiazolidine synthase
   L-Cysteine + Sulfoacetaldehyde → 2-(sulfomethyl)thiazolidine-4-carboxylic acid + H2O  (cytosol)
2. coenzyme M synthase
   sulfoethylcysteine + H2O → NH3 + Pyruvate + CoM  (cytosol)
Subsystem: coenzyme M biosynthesis I

1. diaminopimelate dehydrogenase
   NADPH + NH3 + 2 H+ + tetrahydrodipicolinate → NADP + meso-2,6-Diaminopimelate  (cytosol)
Subsystem: Threonine and Lysine Metabolism

1. sulfoethylcysteine synthase
   NADH + H+ + 2-(sulfomethyl)thiazolidine-4-carboxylic acid → NAD + sulfoethylcysteine  (cytosol)
Subsystem: Coenzyme M Biosynthesis

1. 7-mercaptoheptanoate synthase
   7-oxoheptanoic acid + NADH + H+ + L-Cysteine → 7-mercaptoheptanoic acid + NAD + L-Serine  (cytosol)
Subsystem: Coenzyme B Biosynthesis

1. L-tyrosine carboxy-lyase (tyramine-forming), EC 4.1.1.28, 4.1.1.25
   H+ + L-Tyrosine → CO2 + Tyramine  (cytosol)
Subsystem: Tyrosine metabolism